Lipopolysaccharide biosynthesis in Capnocytophaga sp oral taxon 338 str F0234
Subsystem of AGORA2 Capnocytophaga sp oral taxon 338 str F0234, a genome-scale metabolic model of Capnocytophaga sp oral taxon 338 str F0234, version 2.01. It holds 30 reactions and 11 genes.

1. 3-deoxy-D-manno-octulosonic-acid 8-phosphate synthease, reversible, EC 2.5.1.55
   D-Arabinose 5-phosphate + H2O + Phosphoenolpyruvate <-> 3-Deoxy-D-manno-octulosonate 8-phosphate + phosphate  (cytosol)
   Genes: HMPREF9071_RS03605

2. 3-deoxy-manno-octulosonate-8-phosphatase, EC 3.1.3.45
   H2O + 3-Deoxy-D-manno-octulosonate 8-phosphate -> 3-Deoxy-D-manno-2-octulosonate + phosphate  (cytosol)
   Genes: HMPREF9071_RS04160

3. 3-deoxy-manno-octulosonate cytidylyltransferase, EC 2.7.7.38
   CTP + 3-Deoxy-D-manno-2-octulosonate -> CMP-3-deoxy-D-manno-octulosonate + Diphosphate  (cytosol)
   Genes: HMPREF9071_RS09820

4. 3-deoxy-D-manno-octulosonic acid transferase, EC 2.4.99.13
   CMP-3-deoxy-D-manno-octulosonate + KDO-lipid IV(A) <-> CMP + H+ + KDO(2)-lipid IV(A)  (cytosol)
   Genes: HMPREF9071_RS08840

5. Endotoxin Synthesis (lauroyl transferase), EC 2.3.1.-
   Dodecanoyl-ACP (n-C12:0ACP) + KDO(2)-lipid IV(A) -> acyl carrier protein + KDO(2)-lipid IV(A) with laurate  (cytosol)
   Genes: HMPREF9071_RS08675

6. Endotoxin Synthesis (myristoyl transferase), EC 2.3.1.-
   KDO(2)-lipid IV(A) with laurate + Myristoyl-ACP (n-C14:0ACP) -> acyl carrier protein + KDO(2)-lipid (A)  (cytosol)

7. heptosyltransferase I (LPS core synthesis), EC 2.4.1.-
   ADP-L-glycero-D-manno-heptose + KDO(2)-lipid (A) -> ADP + H+ + heptosyl-kdo2-lipidA  (cytosol)

8. heptosyltransferase II (LPS core synthesis), EC 2.4.1.-
   ADP-L-glycero-D-manno-heptose + heptosyl-kdo2-lipidA -> ADP + H+ + heptosyl-heptosyl-kdo2-lipidA  (cytosol)

9. LPS heptose kinase I (LPS core synthesis), EC 2.7.1.166
   ATP + heptosyl-heptosyl-kdo2-lipidA -> ADP + H+ + phospho-heptosyl-heptosyl-kdo2-lipidA  (cytosol)

10. heptosyltransferase III (LPS core synthesis), EC 2.4.1.-
   ADP-L-glycero-D-manno-heptose + phospho-heptosyl-heptosyl-kdo2-lipidA -> ADP + H+ + heptosyl-phospho-heptosyl-heptosyl-kdo2-lipidA  (cytosol)

11. LPS heptose kinase II (LPS core synthesis), EC 2.7.1.167
   ATP + heptosyl-phospho-heptosyl-heptosyl-kdo2-lipidA -> ADP + H+ + phospho-heptosyl-phospho-heptosyl-heptosyl-kdo2-lipidA  (cytosol)

12. 3-deoxy-D-manno-octulosonic acid transferase III (LPS core biosynthesis), EC 2.4.99.12
   CMP-3-deoxy-D-manno-octulosonate + phospho-heptosyl-phospho-heptosyl-heptosyl-kdo2-lipidA -> CMP + H+ + kdo-phospho-heptosyl-phospho-heptosyl-heptosyl-kdo2-lipidA  (cytosol)

13. rhamnosyltransferase I (LPS core biosynthesis), EC 2.4.1.-
   dTDP-L-rhamnose + kdo-phospho-heptosyl-phospho-heptosyl-heptosyl-kdo2-lipidA -> dTDP + H+ + inner core oligosaccharide lipid A (E coli)  (cytosol)

14. glucosyltransferase I (LPS core synthesis), EC 2.4.1.-
   inner core oligosaccharide lipid A (E coli) + UDPglucose -> glucosyl-inner core oligosaccharide lipid A + H+ + UDP  (cytosol)

15. galactosyltransferase I (LPS core synthesis), EC 2.4.1.-
   glucosyl-inner core oligosaccharide lipid A + UDPglucose -> galactosyl-glucosyl-inner core oligosaccharide lipid A + H+ + UDP  (cytosol)

16. glucosyltransferase II (LPS core synthesis), EC 2.4.1.-
   galactosyl-glucosyl-inner core oligosaccharide lipid A + UDPglucose -> glucosyl-galactosyl-glucosyl-inner core oligosaccharide lipid A + H+ + UDP  (cytosol)

17. glucosyltransferase III (LPS core synthesis), EC 2.4.1.-
   glucosyl-galactosyl-glucosyl-inner core oligosaccharide lipid A + UDPglucose -> glucosyl-glucosyl-galactosyl-glucosyl-inner core oligosaccharide lipid A + H+ + UDP  (cytosol)

18. heptosyltransferase IV (LPS core synthesis), EC 2.4.1.56
   ADP-L-glycero-D-manno-heptose + glucosyl-glucosyl-galactosyl-glucosyl-inner core oligosaccharide lipid A -> ADP + core oligosaccharide lipid A + H+  (cytosol)

19. 3-deoxy-D-manno-octulosonic acid transferase, EC 2.4.99.12
   CMP-3-deoxy-D-manno-octulosonate + 2,3,23-Tetrakis(beta-hydroxymyristoyl)-D-glucosaminyl-1,6-beta-D-glucosamine 1,4-bisphosphate -> CMP + H+ + KDO-lipid IV(A)  (cytosol)
   Genes: HMPREF9071_RS08840

20. sedoheptulose 7-phosphate isomerase (reversible), EC 5.3.1.-
   Sedoheptulose 7-phosphate <-> D-Glycero-D-manno-heptose 7-phosphate  (cytosol)

21. D-glycero-D-manno-heptose 7-phosphate kinase, EC 2.7.1.167, 2.7.7.70
   ATP + D-Glycero-D-manno-heptose 7-phosphate -> ADP + D-Glycero-D-manno-heptose 1,7-bisphosphate + H+  (cytosol)

22. D-glycero-D-manno-heptose 1,7-bisphosphate phosphatase, EC 3.1.3.82, 3.1.3.83
   D-Glycero-D-manno-heptose 1,7-bisphosphate + H2O -> D-Glycero-D-manno-heptose 1-phosphate + phosphate  (cytosol)

23. D-glycero-D-manno-hepose 1-phosphate adenyltransferase, EC 2.7.1.167, 2.7.7.70
   ATP + D-Glycero-D-manno-heptose 1-phosphate + H+ -> ADP-D-glycero-D-manno-heptose + Diphosphate  (cytosol)

24. ADP-D-glycero-D-manno-heptose epimerase, EC 5.1.3.20
   ADP-D-glycero-D-manno-heptose -> ADP-L-glycero-D-manno-heptose  (cytosol)

25. dTDP-4-dehydrorhamnose reductase, reversible, EC 1.1.1.133
   dTDP-4-dehydro-6-deoxy-L-mannose(2-) + H+ + NADPH <-> dTDP-L-rhamnose + NADP+  (cytosol)
   Genes: HMPREF9071_RS09590

26. UDP-3-O-acetylglucosamine deacetylase, EC 3.5.1.108
   H2O + UDP-3-O-(3-hydroxytetradecanoyl)-N-acetylglucosamine -> Acetate + UDP-3-O-(3-hydroxytetradecanoyl)-D-glucosamine  (cytosol)

27. UDP-3-O-(3-hydroxymyristoyl)glucosamine acyltransferase, EC 2.3.1.191
   (R)-3-Hydroxytetradecanoyl-[acyl-carrier protein] + UDP-3-O-(3-hydroxytetradecanoyl)-D-glucosamine -> acyl carrier protein + H+ + UDP-2,3-bis(3-hydroxytetradecanoyl)glucosamine  (cytosol)
   Genes: HMPREF9071_RS06995 or HMPREF9071_RS04440

28. Lipid A disaccaride synthase, EC 2.4.1.182
   2,3-Bis(3-hydroxytetradecanoyl)-beta-D-glucosaminyl 1-phosphate + UDP-2,3-bis(3-hydroxytetradecanoyl)glucosamine -> H+ + Lipid A Disaccharide + UDP  (cytosol)
   Genes: HMPREF9071_RS04090

29. Tetraacyldisaccharide 4kinase, EC 2.7.1.130
   ATP + Lipid A Disaccharide -> ADP + H+ + 2,3,23-Tetrakis(beta-hydroxymyristoyl)-D-glucosaminyl-1,6-beta-D-glucosamine 1,4-bisphosphate  (cytosol)
   Genes: HMPREF9071_RS09125

30. UDP-sugar hydrolase, EC 3.6.1.45
   H2O + UDP-2,3-bis(3-hydroxytetradecanoyl)glucosamine -> 2 H+ + 2,3-Bis(3-hydroxytetradecanoyl)-beta-D-glucosaminyl 1-phosphate + UMP  (cytosol)
   Genes: HMPREF9071_RS03045